Lysine metabolism in an organism or community that the file does not name
Subsystem of cleanWorkspace (franciscozorrilla/Chalmers-iGEM2018), a genome-scale metabolic model of an organism or community that the file does not name. It holds 27 reactions.

reaction | equation | compartment | EC | gene rule | PMID
HMR_4239 | 2-oxoadipate + CoA + NAD+ → CO2 + glutaryl-CoA + H+ + NADH | system | 1.2.4.2 | - | -
HMR_4599 | 2-oxoadipate + lipoamide → CO2 + S-glutaryldihydrolipoamide | system | 1.2.4.2 | - | -
HMR_6415 | CoA + S-glutaryldihydrolipoamide → dihydrolipoamide + glutaryl-CoA | system | 2.3.1.61 | - | -
HMR_6974 | lysine → [protein]-L-lysine + H2O | system | - | - | -
HMR 6975 | [protein]-L-lysine + SAM → [protein]-N6-methyl-L-lysine + SAH | system | 2.1.1.43 | - | -
S-Adenosyl-L-Methionine:Cytochrome-C-L-Lysine N6-Methyltransferase | [protein]-N6-methyl-L-lysine + SAM → [protein]-N6,N6-dimethyl-L-lysine + SAH | system | 2.1.1.43 | - | -
S-Adenosyl-L-Methionine:Cytochrome-C-L-Lysine N6-Methyltransferase | [protein]-N6,N6-dimethyl-L-lysine + H+ + SAM → [protein]-N6,N6,N6-trimethyl-L-lysine + SAH | system | 2.1.1.43 | - | -
Signal Peptidase I | [protein]-N6,N6,N6-trimethyl-L-lysine + H2O → 2 H+ + N6,N6,N6-trimethyl-L-lysine | system | 3.4.21.89 | - | -
HMR_6979 | AKG + N6,N6,N6-trimethyl-L-lysine + oxygen → 3-hydroxy-N6,N6,N6-trimethyl-L-lysine + CO2 + succinate | system | 1.14.11.8 | - | -
HMR_6980 | 3-hydroxy-N6,N6,N6-trimethyl-L-lysine + H+ → 4-trimethylammoniobutanal + glycine | system | 2.1.2.1 | - | -
HMR_6981 | 4-trimethylammoniobutanal + H2O + NAD+ → gamma-butyrobetaine + 2 H+ + NADH | system | 1.2.1.47 | - | -
HMR_8029 | [protein]-N6,N6,N6-trimethyl-L-lysine + H2O → H+ + N6,N6,N6-trimethyl-L-lysine + peptide sans lysine | system | 3.4.21.89 | - | -
HMR_8027 | [protein]-N6,N6-dimethyl-L-lysine + SAM → [protein]-N6,N6,N6-trimethyl-L-lysine + SAH | system | 2.1.1.43 | - | -
HMR_6983 | [protein]-L-lysine + AKG + 2 H+ + oxygen → CO2 + H2O + procollagen-5-hydroxy-L-lysine + succinate | system | 1.14.11.4 | - | -
HMR_6984 | procollagen-5-hydroxy-L-lysine + UDP-galactose → 5-(D-galactosyloxy)-L-lysine-procollagen + UDP | system | 2.4.1.50 | - | -
HMR_6985 | 5-(D-galactosyloxy)-L-lysine-procollagen + UDP-glucose → 1,2-D-glucosyl-5-D-(galactosyloxy)-L-lysine-procollagen + UDP | system | 2.4.1.66 | - | -
HMR_8025 | [protein]-L-lysine + SAM → histone-N6-methyl-L-lysine + SAH | system | 2.1.1.43 | - | -
HMR_8026 | histone-N6-methyl-L-lysine + SAM → [protein]-N6,N6-dimethyl-L-lysine + SAH | system | 2.1.1.43 | - | -
HMR_8017 | H2O + lysine + oxygen → 6-amino-2-oxohexanoate + H2O2 + ammonium | system | - | - | -
HMR_8018 | 6-amino-2-oxohexanoate → delta1-piperideine-2-carboxylate + H2O | system | - | - | -
HMR_8019 | delta1-piperideine-2-carboxylate + H+ + NADH → L-pipecolate + NAD+ | system | - | - | -
HMR_8021 | L-pipecolate + oxygen → 1-piperideine-6-carboxylate + H2O2 | system | 1.5.3.1, 1.5.3.7 | - | -
HMR_4740 | 1-piperideine-6-carboxylate + H2O ⇌ 2-aminoadipate 6-semialdehyde | system | 1.14.17.1 | - | -
HMR_4737 | 2-aminoadipate 6-semialdehyde + H2O + NAD+ → H+ + L-2-aminoadipate + NADH | system | 1.2.1.31 | - | -
HMR_4597 | 2-oxoadipate + glutamate ⇌ AKG + L-2-aminoadipate | system | 2.6.1.39 | - | -
HMR_4288 | AKG + H+ + lysine + NADPH → H2O + NADP+ + saccharopine | system | 1.5.1.8 | - | -
HMR_4667 | H2O + NAD+ + saccharopine → 2-aminoadipate 6-semialdehyde + glutamate + H+ + NADH | system | 1.5.1.9 | - | -